SRR9220050.asm1 (Gibbons-Lab/2021_microbiome_course_data): Fructose and mannose metabolism
Organism: an organism or community that the file does not name
8 reactions and 14 genes.
The model file names no subsystems; reactions are grouped by the subsystem or pathway that their identifiers have in BiGG, VMH, KEGG or MetaCyc, so a group may be only a fragment of its pathway.

1. A6PAG
   ATP + D-Galactose => ADP + D-Galactose 6-phosphate + H+  (cytosol)
   Genes: k141_234_26

2. CD6P
   CTP + D-Fructose 6-phosphate => CDP + D-Fructose 1,6-bisphosphate + H+  (cytosol)
   Genes: k141_18_18

3. D Fructose 1 phosphate D glyceraldehyde 3 phosphate lyase (FBA2), EC 4.1.2.13
   D-Fructose 1-phosphate <=> Dihydroxyacetone phosphate + D-Glyceraldehyde  (cytosol)
   Genes: k141_146_13 or k141_202_3 or k141_284_7 or k141_85_41

4. ID6P
   D-Fructose 6-phosphate + ITP => D-Fructose 1,6-bisphosphate + H+ + IDP  (cytosol)
   Genes: k141_18_18

5. Mannose 1 phosphate guanylyltransferase (MAN1PT), EC 2.7.7.13
   GTP + H+ + D-Mannose 1-phosphate => GDP-D-mannose + Diphosphate  (cytosol)
   Genes: k141_195_44 or k141_195_54 or k141_212_89

6. L-rhamnose transport via proton symport (RMNt)
   H+ [extracellular space] + L-Rhamnose [extracellular space] => H+ [cytosol] + L-Rhamnose [cytosol]
   Genes: k141_121_84

7. D sorbitol dehydrogenase  D fructose producing (SBTD_D2), EC 1.1.1.14, 1.1.1.15
   NAD+ + D-Sorbitol => D-Fructose + H+ + NADH  (cytosol)
   Genes: k141_121_83 or k141_121_85 or k141_284_47 or k141_30_13

8. UTP:D-fructose-6-phosphate 1-phosphotransferase EC:2.7.1.11 (r0191)
   D-Fructose 6-phosphate + UTP => D-Fructose 1,6-bisphosphate + H+ + UDP  (cytosol)
   Genes: k141_18_18

Genes: k141_234_26, k141_18_18, k141_146_13, k141_202_3, k141_284_7, k141_85_41, k141_195_44, k141_195_54, k141_212_89, k141_121_84, k141_121_83, k141_121_85, k141_284_47, k141_30_13